# Cardiolipin Biosynthesis CL(a-13:0/15:0/i-17:0/i-17:0) (SMP0232232)

Organism: Homo sapiens
Category: Metabolite Pathway / Metabolic

## Summary
Cardiolipin (CL) is an important component of the inner mitochondrial membrane where it constitutes about 20% of the total lipid composition. It is essential for the optimal function of numerous enzymes that are involved in mitochondrial energy metabolism (Wikipedia). Cardiolipin biosynthesis occurs mainly in the mitochondria, but there also exists an alternative synthesis route for CDP-diacylglycerol that takes place in the endoplasmic reticulum. This second route may supplement this pathway. All membrane-localized enzymes are coloured dark green in the image. First, dihydroxyacetone phosphate (or glycerone phosphate) from glycolysis is used by the cytosolic enzyme glycerol-3-phosphate dehydrogenase [NAD(+)] to synthesize sn-glycerol 3-phosphate. Second, the mitochondrial outer membrane enzyme glycerol-3-phosphate acyltransferase esterifies an acyl-group to the sn-1 position of sn-glycerol 3-phosphate to form 1-acyl-sn-glycerol 3-phosphate (lysophosphatidic acid or LPA). Third, the enzyme 1-acyl-sn-glycerol-3-phosphate acyltransferase converts LPA into phosphatidic acid (PA or 1,2-diacyl-sn-glycerol 3-phosphate) by esterifying an acyl-group to the sn-2 position of the glycerol backbone. PA is then transferred to the inner mitochondrial membrane to continue cardiolipin synthesis. Fourth, magnesium-dependent phosphatidate cytidylyltransferase catalyzes the conversion of PA into CDP-diacylglycerol. Fifth, CDP-diacylglycerol--glycerol-3-phosphate 3-phosphatidyltransferase synthesizes phosphatidylglycerophosphate (PGP). Sixth, phosphatidylglycerophosphatase and protein-tyrosine phosphatase dephosphorylates PGP to form phosphatidylglycerol (PG). Last, cardiolipin synthase catalyzes the synthesis of cardiolipin by transferring a phosphatidyl group from a second CDP-diacylglycerol to PG. It requires a divalent metal cation cofactor.

## Reactions among these elements
1. Dihydroxyacetone phosphate + NADH => Glycerol 3-phosphate + NAD; catalysed by Glycerol-3-phosphate dehydrogenase [NAD(+)], cytoplasmic (GPD1)
2. Anteisotridecanoyl-CoA + Glycerol 3-phosphate => Coenzyme A + LysoPA(a-13:0/0:0); catalysed by Glycerol-3-phosphate acyltransferase (GPAM)

## Proteins
Glycerol-3-phosphate dehydrogenase [NAD(+)], cytoplasmic (GPD1, P21695); 1-Acyl-sn-glycerol-3-phosphate acyltransferase epsilon (AGPAT5, Q9NUQ2); Phosphatidate cytidylyltransferase 2 (CDS2, O95674); CDP-diacylglycerol--glycerol-3-phosphate 3-phosphatidyltransferase, mitochondrial (PGS1, Q32NB8); Phosphatidylglycerophosphatase and protein-tyrosine phosphatase 1 (PTPMT1, Q8WUK0); Cardiolipin synthase (CRLS1, Q9UJA2); Glycerol-3-phosphate acyltransferase

## Genes in the diagram
GPAM

## Metabolites
Anteisotridecanoyl-CoA; CDP-DG(i-17:0/i-17:0); Coenzyme A; Cytidine monophosphate; Cytidine triphosphate; Dihydroxyacetone phosphate; Glycerol 3-phosphate; Hydrogen Ion; LysoPA(a-13:0/0:0); NAD; NADH; Pentadecanoyl-CoA; PG(16:0/16:0); Phosphate; Pyrophosphate; Water

## References
PMID 16678169, PMID 21173190, PMID 22409430, PMID 18238778, PMID 24549054, PMID 7772607, PMID 14702039, PMID 17974005